One subsystem of Path2Models BMID000000140264, a genome-scale metabolic model of Escherichia coli O1:K1 / APEC: 53 reactions and 53 genes.
The model assigns no subsystems; reactions are grouped by the KEGG pathway of their KEGG reaction, so a group may be only a fragment of its pathway. Arrows are two-way because the pipeline did not curate directions.

reaction | equation | compartment | EC | gene rule | PMID
GDP-L-fucose:NADP+ 4-oxidoreductase (3,5-epimerizing) | H(+) + GDP-4-dehydro-6-deoxy-alpha-D-mannose(2-) + NADPH <-> GDP-beta-L-fucose(2-) + NADP(+) | intracellular | 1.1.1.271 | APECO1_1142 | -
UDP-N-acetylmuramate:NADP+ oxidoreductase | H(+) + UDP-N-acetyl-3-O-(1-carboxylatovinyl)-alpha-D-glucosamine + NADPH <-> NADP(+) + UDP-N-acetyl-alpha-D-muramate | intracellular | 1.1.1.158 | APECO1_2495 | -
UDP-N-acetylmuramate:NADP+ oxidoreductase | H(+) + NADH(2-) + UDP-N-acetyl-3-O-(1-carboxylatovinyl)-alpha-D-glucosamine <-> UDP-N-acetyl-alpha-D-muramate + NAD(+) | intracellular | 1.1.1.158 | APECO1_2495 | -
UDP-glucose:NAD+ 6-oxidoreductase | H2O + UDP-D-glucose(2-) + 2 NAD(+) <-> 3 H(+) + 2 NADH(2-) + UDP-alpha-D-glucuronate(3-) | intracellular | 1.1.1.22 | APECO1_1125 | -
UDP-N-acetyl-D-mannosamine:NAD+ 1-oxidoreductase | H2O + 2 NAD(+) + UDP-N-acetyl-alpha-D-mannosamine <-> 3 H(+) + 2 NADH(2-) + UDP-N-acetyl-alpha-D-mannosaminouronate | intracellular | 1.1.1.336 | APECO1_2688 | -
R07658 | NAD(+) + UDP-alpha-D-glucuronate(3-) <-> NADH(2-) + CO(2) + UDP-beta-L-threo-pentopyranos-4-ulose(2-) | intracellular | 1.1.1.305 | APECO1_4306 | -
R07659 | UDP-4-amino-4-deoxy-beta-L-arabinose + 2-oxoglutarate <-> UDP-beta-L-threo-pentopyranos-4-ulose(2-) + L-glutamate | intracellular | 2.6.1.87 | APECO1_4308 | -
L-glutamine:D-fructose-6-phosphate isomerase (deaminating) | L-glutamine zwitterion + beta-D-fructofuranose 6-phosphate(2-) <-> 2-ammonio-2-deoxy-D-glucopyranose 6-phosphate(1-) + L-glutamate | intracellular | 2.6.1.16 | APECO1_2732 or APECO1_1394 or APECO1_201 | -
D-glucosamine-6-phosphate aminohydrolase (ketol isomerizing) | H2O + 2-ammonio-2-deoxy-D-glucopyranose 6-phosphate(1-) <-> NH4(+) + beta-D-fructofuranose 6-phosphate(2-) | intracellular | 3.5.99.6 | APECO1_1394 or APECO1_201 or APECO1_2732 | -
alpha-D-Glucose 6-phosphate ketol-isomerase | beta-D-fructofuranose 6-phosphate(2-) <-> alpha-D-glucose 6-phosphate(2-) | intracellular | 5.3.1.9 | APECO1_2443 | -
Protein-N(pai)-phosphohistidine:sugar N(pai)-phosphotransferase | 2 H(+) + alpha-D-glucose 6-phosphate(2-) + Protein histidine <-> D-glucopyranose + Protein N(pi)-phospho-L-histidine | intracellular | 2.7.1.69 | APECO1_182 or APECO1_3690 or APECO1_4128 or APECO1_704 | -
Protein-N(pai)-phosphohistidine:sugar N(pai)-phosphotransferase | 2 H(+) + D-mannopyranose 6-phosphate(2-) + Protein histidine <-> D-mannopyranose + Protein N(pi)-phospho-L-histidine | intracellular | 2.7.1.69 | APECO1_2995 or APECO1_2996 or APECO1_2997 or APECO1_2998 or APECO1_874 or APECO1_875 or APECO1_876 | -
Protein-N(pai)-phosphohistidine:sugar N(pai)-phosphotransferase | 2 H(+) + N-acetyl-beta-muramate 6-phosphate + Protein histidine <-> N-acetylmuramate + Protein N(pi)-phospho-L-histidine | intracellular | 2.7.1.69 | APECO1_4118 or APECO1_4128 | -
Protein-N(pai)-phosphohistidine:sugar N(pai)-phosphotransferase | 2 H(+) + 2-ammonio-2-deoxy-D-glucopyranose 6-phosphate(1-) + Protein histidine <-> 2-ammonio-2-deoxy-D-glucopyranose + Protein N(pi)-phospho-L-histidine | intracellular | 2.7.1.69 | APECO1_2642 | -
Protein-N(pai)-phosphohistidine:sugar N(pai)-phosphotransferase | 2 H(+) + N-acetyl-D-glucosamine 6-phosphate + Protein histidine <-> N-acetyl-D-glucosamine + Protein N(pi)-phospho-L-histidine | intracellular | 2.7.1.69 | APECO1_1393 | -
D-Mannitol:NAD+ 2-oxidoreductase | H(+) + N-acetyl-D-glucosamine 6-phosphate + ADP <-> N-acetyl-D-glucosamine + ATP | intracellular | 2.7.1.59 | APECO1_200 | -
chitobiose N-acetylglucosaminohydrolase | N,N'-diacetylchitobiose + H2O <-> 2 N-acetyl-D-glucosamine | intracellular | 3.2.1.52 | APECO1_188 | -
D-Mannitol:NAD+ 2-oxidoreductase | H2O + chitin <-> N-acetyl-D-glucosamine + chitin | intracellular | 3.2.1.14 | APECO1_3115 | -
[1,4-(N-Acetyl-beta-D-glucosaminyl)]n glycanohydrolase | H2O + chitin <-> N-acetyl-D-glucosaminide + chitin | intracellular | 3.2.1.14 | APECO1_3115 | -
ATP:D-mannose 6-phosphotransferase | H(+) + D-mannopyranose 6-phosphate(2-) + ADP <-> D-mannopyranose + ATP | intracellular | 2.7.1.1, 2.7.1.7 | APECO1_2995 or APECO1_2996 or APECO1_2997 or APECO1_2998 or APECO1_874 or APECO1_875 or APECO1_876 | -
alpha-D-Glucose 1-phosphate 1,6-phosphomutase | alpha-D-glucose 6-phosphate(2-) <-> alpha-D-glucose 1-phosphate(2-) | intracellular | 5.4.2.10, 5.4.2.2, 5.4.2.5, 5.4.2.6, 5.4.2.8 | APECO1_1376 | -
UTP:alpha-D-glucose-1-phosphate uridylyltransferase | H(+) + diphosphate(3-) + UDP-D-glucose(2-) <-> H(+) + UTP (3-) + alpha-D-glucose 1-phosphate(2-) | intracellular | 2.7.7.9 | APECO1_1132 or APECO1_350 | -
UDP-glucose:alpha-D-galactose-1-phosphate uridylyltransferase | alpha-D-galactose 1-phosphate(2-) + UDP-D-glucose(2-) <-> alpha-D-glucose 1-phosphate(2-) + UDP-alpha-D-galactose | intracellular | 2.7.7.12 | APECO1_1330 | -
ATP:alpha-D-glucose-1-phosphate adenylyltransferase | H(+) + ATP + alpha-D-glucose 1-phosphate(2-) <-> diphosphate(3-) + ADP-D-glucose | intracellular | 2.7.7.27 | APECO1_3027 | -
GTP:alpha-D-mannose-1-phosphate guanylyltransferase | H(+) + GTP + alpha-D-mannose 1-phosphate(2-) <-> diphosphate(3-) + GDP-alpha-D-mannose | intracellular | 2.7.7.13 | APECO1_1139 | -
GDP-mannose 4,6-hydro-lyase (GDP-4-dehydro-6-deoxy-D-mannose-forming) | H2O + GDP-4-dehydro-6-deoxy-alpha-D-mannose(2-) <-> GDP-alpha-D-mannose | intracellular | 4.2.1.47 | APECO1_1143 | -
GDP:D-mannose-1-phosphate guanylyltransferase | H(+) + GDP-alpha-D-mannose + phosphate <-> H(+) + GDP(2-) + alpha-D-mannose 1-phosphate(2-) | intracellular | 2.7.7.22 | APECO1_1139 | -
D-mannose 6-phosphate 1,6-phosphomutase | alpha-D-mannose 1-phosphate(2-) <-> D-mannopyranose 6-phosphate(2-) | intracellular | 5.4.2.8 | APECO1_1138 | -
D-mannose-6-phosphate aldose-ketose-isomerase | beta-D-fructofuranose 6-phosphate(2-) <-> D-mannopyranose 6-phosphate(2-) | intracellular | 5.3.1.8 | APECO1_696 | -
UTP:N-acetyl-alpha-D-glucosamine-1-phosphate uridylyltransferase | H(+) + diphosphate(3-) + UDP-N-acetyl-alpha-D-glucosamine(2-) <-> H(+) + UTP (3-) + N-acetyl-alpha-D-glucosamine 1-phosphate(2-) | intracellular | 2.7.7.23 | APECO1_2731 | -
Acetyl-CoA:D-glucosamine-1-phosphate N-acetyltransferase | H(+) + CoA + N-acetyl-alpha-D-glucosamine 1-phosphate(2-) <-> acetyl-CoA(4-) + alpha-D-glucosamine 1-phosphate(1-) | intracellular | 2.3.1.157 | APECO1_2731 | -
acetyl-CoA:D-glucosamine-6-phosphate N-acetyltransferase | H(+) + CoA + N-acetyl-D-glucosamine 6-phosphate <-> acetyl-CoA(4-) + 2-ammonio-2-deoxy-D-glucopyranose 6-phosphate(1-) | intracellular | 2.3.1.4 | APECO1_1395 | -
N-Acetyl-D-glucosamine-6-phosphate amidohydrolase | H2O + N-acetyl-D-glucosamine 6-phosphate <-> acetate + 2-ammonio-2-deoxy-D-glucopyranose 6-phosphate(1-) | intracellular | 3.5.1.25 | APECO1_1395 | -
D-Glucosamine 1-phosphate 1,6-phosphomutase | alpha-D-glucosamine 1-phosphate(1-) <-> 2-ammonio-2-deoxy-D-glucopyranose 6-phosphate(1-) | intracellular | 5.4.2.10, 5.4.2.2 | APECO1_3256 | -
UTP:alpha-D-galactose-1-phosphate uridylyltransferase | H(+) + diphosphate(3-) + UDP-alpha-D-galactose <-> H(+) + UTP (3-) + alpha-D-galactose 1-phosphate(2-) | intracellular | 2.7.7.10 | APECO1_1330 | -
ATP:D-galactose 1-phosphotransferase | H(+) + alpha-D-galactose 1-phosphate(2-) + ADP <-> ATP + D-galactopyranose | intracellular | 2.7.1.6 | APECO1_1331 | -
CTP:N-acetylneuraminate cytidylyltransferase | H(+) + diphosphate(3-) + CMP-N-acetyl-beta-neuraminate <-> N-acetylneuraminate + CTP(3-) | intracellular | 2.7.7.43 | APECO1_3472 | -
phosphoenolpyruvate:N-acetyl-D-mannosamine C-(1-carboxyvinyl)transferase (phosphate-hydrolysing, 2-carboxy-2-oxoethyl-forming) | H2O + N-acetyl-alpha-D-mannosamine + phosphoenolpyruvate <-> N-acetylneuraminate + phosphate | intracellular | 2.5.1.56, 4.1.3.19 | APECO1_3471 | -
D-Mannitol:NAD+ 2-oxidoreductase | pyruvate + N-acetyl-alpha-D-mannosamine <-> N-acetylneuraminate | intracellular | 4.1.3.3 | APECO1_3218 | -
CTP:N-glycoloylneuraminate cytidylyltransferase | H(+) + diphosphate(3-) + CMP-N-glycoloyl-beta-neuraminate(2-) <-> N-glycoloylneuraminate + CTP(3-) | intracellular | 2.7.7.43 | APECO1_3472 | -
UDP-glucose 4-epimerase | UDP-D-glucose(2-) <-> UDP-alpha-D-galactose | intracellular | 5.1.3.2 | APECO1_1329 | -
ATP:alpha-D-glucose 6-phosphotransferase | H(+) + alpha-D-glucose 6-phosphate(2-) + ADP <-> ATP + alpha-D-glucose | intracellular | 2.7.1.1, 2.7.1.2 | APECO1_4149 | -
Polyphosphate:D-glucose 6-phosphotransferase | an oligophosphate + alpha-D-glucose <-> an oligophosphate + alpha-D-glucose 6-phosphate(2-) | intracellular | 2.7.1.63 | APECO1_4149 | -
ATP:D-fructose 6-phosphotransferase | H(+) + ADP + beta-D-fructofuranose 6-phosphate(2-) <-> beta-D-fructofuranose + ATP | intracellular | 2.7.1.1, 2.7.1.4 | APECO1_1615 | -
UDP-N-acetyl-D-glucosamine 2-epimerase | H2O + UDP-N-acetyl-alpha-D-glucosamine(2-) <-> H(+) + UDP + N-acetyl-alpha-D-mannosamine | intracellular | 3.2.1.-, 3.2.1.183, 5.1.3.14 | APECO1_26882 or APECO1_3473 | -
ATP:N-acyl-D-mannosamine 6-phosphotransferase | H(+) + N-acetyl-D-mannosamine-6-phosphate + ADP <-> ATP + N-acetyl-alpha-D-mannosamine | intracellular | 2.7.1.59, 2.7.1.60 | APECO1_3221 | -
R07660 | H(+) + UDP-4-deoxy-4-formamido-beta-L-arabinose + (6S)-5,6,7,8-tetrahydrofolate <-> UDP-4-amino-4-deoxy-beta-L-arabinose + 10-formyltetrahydrofolate(2-) | intracellular | 2.1.2.13 | APECO1_4306 | -
UDP-4-deoxy-4-formamido-L-arabinose:undecaprenyl-phosphate 4-deoxy-4-formamido-L-arabinosyltransferase | UDP-4-deoxy-4-formamido-beta-L-arabinose + ditrans,octacis-undecaprenyl phosphate <-> 4-deoxy-4-formamido-alpha-L-arabinopyranosyl di-trans,octa-cis-undecaprenyl phosphate + UDP | intracellular | 2.4.2.-, 2.7.8.30, 2.7.8.- | APECO1_4307 | -
UDP-N-acetyl-D-glucosamine 2-epimerase | UDP-N-acetyl-alpha-D-glucosamine(2-) <-> UDP-N-acetyl-alpha-D-mannosamine | intracellular | 5.1.3.14 | APECO1_26882 or APECO1_3473 | -
Phosphoenolpyruvate:UDP-N-acetyl-D-glucosamine 1-carboxyvinyl-transferase | UDP-N-acetyl-alpha-D-glucosamine(2-) + phosphoenolpyruvate <-> UDP-N-acetyl-3-O-(1-carboxylatovinyl)-alpha-D-glucosamine + phosphate | intracellular | 2.5.1.7 | APECO1_3245 | -
N-Acetyl-D-glucosamine 6-phosphate 2-epimerase | N-acetyl-D-glucosamine 6-phosphate <-> N-acetyl-D-mannosamine-6-phosphate | intracellular | 5.1.3.9 | APECO1_3220 | -
phosphoenolpyruvate:N-acetyl-D-mannosamine-6-phosphate C-(1-carboxyvinyl)transferase (phosphate-hydrolysing, 2-carboxy-2-oxoethyl-forming) | N-acetyl-D-mannosamine-6-phosphate + H2O + phosphoenolpyruvate <-> N-acetylneuraminate-9-phosphate + phosphate | intracellular | 2.5.1.56, 2.5.1.57 | APECO1_3471 | -
N-acetylmuramate 6-phosphate hydro-lyase (N-acetyl-D-glucosamine 6-phosphate forming) | (R)-lactate + N-acetyl-D-glucosamine 6-phosphate <-> N-acetyl-beta-muramate 6-phosphate + H2O | intracellular | 4.2.1.126 | APECO1_4119 | -

Genes: APECO1_182, APECO1_3690, APECO1_4128, APECO1_704, APECO1_2443, APECO1_1376, APECO1_4149, APECO1_1132, APECO1_350, APECO1_1125, APECO1_2995, APECO1_2996, APECO1_2997, APECO1_2998, APECO1_874, APECO1_875, APECO1_876, APECO1_1615, APECO1_696, APECO1_1138, APECO1_1142, APECO1_1143, APECO1_1139, APECO1_1329, APECO1_1330, APECO1_1331, APECO1_2732, APECO1_1394, APECO1_201, APECO1_3027, APECO1_200, APECO1_2731, APECO1_26882, APECO1_3473, APECO1_3221, APECO1_3472, APECO1_1395, APECO1_3256, APECO1_4308, APECO1_4306, APECO1_4307, APECO1_2688, APECO1_3245, APECO1_2495, APECO1_3471, APECO1_3220, APECO1_4118, APECO1_4119, APECO1_188, APECO1_3115, APECO1_3218, APECO1_2642, APECO1_1393

Subsystem: Amino sugar and nucleotide sugar metabolism